A KEGG organism pathway
Organism: Pseudomonas sp. KU43P (Prokaryotes > Bacteria > other Gammaproteobacteria > Pseudomonas)
Genes are placed on KEGG's reference pathway by orthology. The organism may not use every step.
Only part of this genome's gene assignments is listed here. (part 6 of 6)

Further reactions:
* GDP-D-mannuronate <=> (beta-D-Mannuronate)n. GDP-D-mannuronate + (beta-D-Mannuronate)n <=> (beta-D-Mannuronate)n + GDP (R08692, EC 2.4.1.33). Catalysed by mannuronan synthase: alg44_1 (KU43P_18920), alg44_2 (KU43P_44580).
* L-Alanine <=> D-Alanine (R00401, EC 5.1.1.1). Catalysed by alanine racemase: dadX (KU43P_51510).
* (1R,6S)-1,6-Dihydroxycyclohexa-2,4-diene-1-carboxylate <=> Benzoate. Benzoate + NADPH + H+ + Oxygen <=> (1R,6S)-1,6-Dihydroxycyclohexa-2,4-diene-1-carboxylate + NADP+ (R05622, EC 1.14.12.10). Catalysed by benzoate/toluate 1,2-dioxygenase subunit alpha: xylX; benzoate/toluate 1,2-dioxygenase subunit beta: xylY; benzoate/toluate 1,2-dioxygenase reductase component: xylZ.
* Formate <=> CO2. Formate + NAD+ <=> H+ + CO2 + NADH (R00519, EC 1.17.1.9). Catalysed by formate dehydrogenase major subunit: fdsA (KU43P_36690), fdnG (KU43P_47930); formate dehydrogenase iron-sulfur subunit: fdsB (KU43P_36700), fdnH (KU43P_47920); formate dehydrogenase subunit gamma: fdsG (KU43P_36710), fdnI (KU43P_47910).
* L-Citrulline <=> L-Arginine. L-Arginine + H2O <=> L-Citrulline + Ammonia (R00552, EC 3.5.3.6). Catalysed by arginine deiminase: arcA (KU43P_10270).
* 4-Guanidinobutanoate <=> 4-Aminobutanoate. 4-Guanidinobutanoate + H2O <=> 4-Aminobutanoate + Urea (R01990, EC 3.5.3.7). Catalysed by guanidinobutyrase: gbuA (KU43P_14440).
* 5-Guanidino-2-oxopentanoate <=> 4-Guanidinobutanal. 5-Guanidino-2-oxopentanoate <=> 4-Guanidinobutanal + CO2 (R03178, EC 4.1.1.75). Catalysed by 5-guanidino-2-oxopentanoate decarboxylase: aruI (KU43P_29790).
* L-Arginine <=> 5-Guanidino-2-oxopentanoate. L-Arginine + Pyruvate <=> 5-Guanidino-2-oxopentanoate + L-Alanine (R08197, EC 2.6.1.84). Catalysed by arginine:pyruvate transaminase: aruH_1 (KU43P_27390), aruH_2 (KU43P_29780).
* Indole <=> L-Tryptophan. L-Serine + Indole <=> L-Tryptophan + H2O (R00674, EC 4.2.1.20). Catalysed by tryptophan synthase alpha chain: trpA.
* 3-Dehydroshikimate <=> Shikimate. Shikimate + NAD+ <=> 3-Dehydroshikimate + NADH + H+ (R06847, EC 1.1.1.24). Catalysed by quinate/shikimate dehydrogenase (NAD+): aroE_2 (KU43P_32450).
* Pyridoxal phosphate <=> Pyridoxamine phosphate. Pyridoxamine phosphate + H2O + Oxygen <=> Pyridoxal phosphate + Ammonia + Hydrogen peroxide (R00277, EC 1.4.3.5). Catalysed by pyridoxamine 5'-phosphate oxidase: pdxH.
* Pyridoxamine phosphate <=> Pyridoxamine. ATP + Pyridoxamine <=> ADP + Pyridoxamine phosphate (R02493, EC 2.7.1.35). Catalysed by pyridoxine kinase: pdxY.
* D-Glucono-1,5-lactone <=> D-Glucose. D-Glucose + Ubiquinone <=> D-Glucono-1,5-lactone + Ubiquinol (R06620, EC 1.1.5.2). Catalysed by quinoprotein glucose dehydrogenase: gcd (KU43P_42540).
* O-Phospho-L-serine <=> L-Cysteine. O-Phospho-L-serine + Hydrogen sulfide <=> L-Cysteine + Orthophosphate (R07274, EC 2.5.1.47). Catalysed by cysteine synthase: cysK.
* Thiamine <=> 5-(2-Hydroxyethyl)-4-methylthiazole + 4-Amino-5-hydroxymethyl-2-methylpyrimidine. Thiamine + H2O <=> 4-Amino-5-hydroxymethyl-2-methylpyrimidine + 5-(2-Hydroxyethyl)-4-methylthiazole + H+ (R02133, EC 3.5.99.2). Catalysed by thiaminase (transcriptional activator TenA): KU43P_26360.
* 4-Amino-5-aminomethyl-2-methylpyrimidine <=> 4-Amino-5-hydroxymethyl-2-methylpyrimidine. 4-Amino-5-aminomethyl-2-methylpyrimidine + H2O <=> 4-Amino-5-hydroxymethyl-2-methylpyrimidine + Ammonia (R09993, EC 3.5.99.2). Catalysed by thiaminase (transcriptional activator TenA): KU43P_26360.
* 3-Hydroxy-5,9,17-trioxo-4,5:9,10-disecoandrosta-1(10),2-dien-4-oate <=> 3-[(3aS,4S,7aS)-7a-Methyl-1,5-dioxo-octahydro-1H-inden-4-yl]propanoate. 3-Hydroxy-5,9,17-trioxo-4,5:9,10-disecoandrosta-1(10),2-dien-4-oate + H2O <=> 3-[(3aS,4S,7aS)-7a-Methyl-1,5-dioxo-octahydro-1H-inden-4-yl]propanoate + (2Z,4Z)-2-Hydroxyhexa-2,4-dienoate (R09883, EC 3.7.1.17). Catalysed by 4,5:9,10-diseco-3-hydroxy-5,9,17-trioxoandrosta-1(10),2-diene-4-oate hydrolase: hsaD (KU43P_19430).
* dTTP <=> dTMP. dTTP + H2O <=> dTMP + Diphosphate (R11323, EC 3.6.1.-). Catalysed by nucleoside triphosphate pyrophosphatase: maf-2.
* Thymidine <=> dTMP. dTMP + H2O <=> Thymidine + Orthophosphate (R01569, EC 3.1.3.5). Catalysed by 5'/3'-nucleotidase: surE.
* 7,8-Diaminononanoate <=> 8-Amino-7-(carboxyamino)nonanoate. 7,8-Diaminononanoate + CO2 <=> 8-Amino-7-(carboxyamino)nonanoate (R12933, EC 6.3.3.3). Catalysed by dethiobiotin synthetase: bioD.
* 3-Hydroxypimeloyl-CoA <=> 3-Oxopimeloyl-CoA. 3-Hydroxypimeloyl-CoA + NAD+ <=> 3-Oxopimeloyl-CoA + NADH + H+ (R05305, EC 1.1.1.35). Catalysed by 3-hydroxyacyl-CoA dehydrogenase / enoyl-CoA hydratase / 3-hydroxybutyryl-CoA epimerase / enoyl-CoA isomerase: fadB; 3-hydroxyacyl-CoA dehydrogenase: KU43P_21870.
* Biotin <=> Biotinyl-5'-AMP. ATP + Biotin <=> Diphosphate + Biotinyl-5'-AMP (R01074, EC 6.3.4.15). Catalysed by BirA family transcriptional regulator, biotin operon repressor / biotin---[acetyl-CoA-carboxylase] ligase: birA (KU43P_48480).
* Biotinyl-5'-AMP <=> Holo-[carboxylase]. Biotinyl-5'-AMP + Apo-[carboxylase] <=> AMP + Holo-[carboxylase] (R05145, EC 6.3.4.15). Catalysed by BirA family transcriptional regulator, biotin operon repressor / biotin---[acetyl-CoA-carboxylase] ligase: birA.
* (S)-Ureidoglycolate <=> Urea. (S)-Ureidoglycolate <=> Glyoxylate + Urea (R00776, EC 4.3.2.3). Catalysed by ureidoglycolate lyase: allA (KU43P_16360).
* Urea <=> HCO3-. Urea + 2 H2O <=> HCO3- + 2 Ammonia (R13420, EC 3.5.1.5). Catalysed by urease subunit alpha: ureC (KU43P_28310); urease subunit beta: ureB (KU43P_28320); urease subunit gamma: ureA (KU43P_28330).
* alpha-Maltose 1-phosphate <=> Amylose. alpha-Maltose 1-phosphate + Amylose(n) <=> Orthophosphate + Amylose(n+2) (R09994, EC 2.4.99.16). Catalysed by starch synthase (maltosyl-transferring): glgE (KU43P_35440).
* Maltose <=> D-Glucose. Amylose + n D-Glucose <=> n Maltose (R05196, EC 2.4.1.25). Catalysed by 4-alpha-glucanotransferase: malQ.
* Tetrahydrobiopterin <=> 4a-Hydroxytetrahydrobiopterin. L-Phenylalanine + Tetrahydrobiopterin + Oxygen <=> L-Tyrosine + 4a-Hydroxytetrahydrobiopterin (R07211, EC 1.14.16.1). Catalysed by phenylalanine-4-hydroxylase: phhA.
* 4a-Hydroxytetrahydrobiopterin <=> Dihydrobiopterin. 4a-Hydroxytetrahydrobiopterin <=> Dihydrobiopterin + H2O (R04734, EC 4.2.1.96). Catalysed by 4a-hydroxytetrahydrobiopterin dehydratase: phhB (KU43P_14810).
* Tetrahydrobiopterin <=> 7,8-Dihydrobiopterin. Tetrahydrobiopterin + NADP+ <=> 7,8-Dihydrobiopterin + NADPH + H+ (R11765, EC 1.5.1.3). Catalysed by dihydrofolate reductase: KU43P_02530.
* O-Acetyl-L-serine <=> S-Sulfo-L-cysteine. O-Acetyl-L-serine + Thiosulfate <=> S-Sulfo-L-cysteine + Acetate (R03132, EC 2.5.1.144). Catalysed by S-sulfo-L-cysteine synthase (O-acetyl-L-serine-dependent): cysM (KU43P_40910).
* Reduced FMN <=> FMN. Reduced FMN + NADP+ <=> FMN + NADPH + H+ (R05706, EC 1.5.1.38). Catalysed by FMN reductase: msuE.
* Reduced FMN <=> Prenylated FMNH2. Dimethylallyl phosphate + Reduced FMN <=> Prenylated FMNH2 + Orthophosphate (R11225, EC 2.5.1.129). Catalysed by flavin prenyltransferase: ubiX.
* D-Galacturonate <=> D-Galactaro-1,5-lactone. D-Galacturonate + NAD+ <=> D-Galactaro-1,5-lactone + NADH + H+ (R10841, EC 1.1.1.203). Catalysed by uronate dehydrogenase: udh (KU43P_41390).
* Molybdoenzyme molybdenum cofactor <=> Guanylyl molybdenum cofactor. Molybdoenzyme molybdenum cofactor + GTP <=> Guanylyl molybdenum cofactor + Diphosphate (R11581, EC 2.7.7.77). Catalysed by molybdenum cofactor guanylyltransferase: mobA (KU43P_24040).
* Molybdoenzyme molybdenum cofactor <=> Cytidylyl molybdenum cofactor. Molybdoenzyme molybdenum cofactor + CTP <=> Cytidylyl molybdenum cofactor + Diphosphate (R11582, EC 2.7.7.76). Catalysed by molybdenum cofactor cytidylyltransferase: KU43P_16870.
* 5-Oxoproline <=> L-Glutamate. ATP + 5-Oxoproline + 2 H2O <=> ADP + Orthophosphate + L-Glutamate (R00251, EC 3.5.2.9). Catalysed by 5-oxoprolinase (ATP-hydrolysing) subunit B: KU43P_13740.
* UDP-2,3-diacetamido-2,3-dideoxy-alpha-D-mannuronate <=> UDP-2,3-dideoxy-2-acetamido-3-acetamidino-alpha-D-mannuronic acid (R12586). Catalysed by aminotransferase: wbpG (KU43P_39520).
* Propanoate <=> Propanoyl-CoA. ATP + Propanoate + CoA <=> AMP + Diphosphate + Propanoyl-CoA (R00925, EC 6.2.1.1). Catalysed by acetyl-CoA synthetase: acsA_1, KU43P_17990, acsA_2, acsA2.
* Agmatine <=> N-Carbamoylputrescine. Agmatine + H2O <=> N-Carbamoylputrescine + Ammonia (R01416, EC 3.5.3.12). Catalysed by agmatine deiminase: aguA_1 (KU43P_35110), aguA_2 (KU43P_45330), KU43P_45360, aguA_3 (KU43P_50170).
* 4-Aminobutyraldehyde <=> 4-Aminobutanoate. 4-Aminobutyraldehyde + NAD+ + H2O <=> 4-Aminobutanoate + NADH + H+ (R02549, EC 1.2.1.19). Catalysed by aminobutyraldehyde dehydrogenase: prr.
* Carboxyspermidine <=> Spermidine. Carboxyspermidine <=> Spermidine + CO2 (R09081, EC 4.1.1.96). Catalysed by carboxynorspermidine decarboxylase: nspC.
* 3,4-Dihydroxymandelaldehyde <=> 3,4-Dihydroxyphenylethyleneglycol. 3,4-Dihydroxyphenylethyleneglycol + NAD+ <=> 3,4-Dihydroxymandelaldehyde + NADH + H+ (R04880, EC 1.1.1.1). Catalysed by alcohol dehydrogenase, propanol-preferring: adhP.
* Creatinine <=> N-Methylhydantoin. Creatinine + H2O <=> N-Methylhydantoin + Ammonia (R02922, EC 3.5.4.21). Catalysed by cytosine/creatinine deaminase: codA.
* sn-Glycerol 3-phosphate <=> Glycerone phosphate. sn-Glycerol 3-phosphate + NAD+ <=> Glycerone phosphate + NADH + H+ (R00842, EC 1.1.1.94). Catalysed by glycerol-3-phosphate dehydrogenase (NAD(P)+): gpsA (KU43P_17560).
* sn-Glycerol 3-phosphate <=> Glycerone phosphate. sn-Glycerol 3-phosphate + NADP+ <=> Glycerone phosphate + NADPH + H+ (R00844, EC 1.1.1.94). Catalysed by glycerol-3-phosphate dehydrogenase (NAD(P)+): gpsA.
* sn-Glycerol 3-phosphate <=> Glycerol. ATP + Glycerol <=> ADP + sn-Glycerol 3-phosphate (R00847, EC 2.7.1.30). Catalysed by glycerol kinase: glpK (KU43P_42270).
* sn-Glycerol 3-phosphate <=> 1-Acyl-sn-glycerol 3-phosphate. Acyl phosphate + sn-Glycerol 3-phosphate <=> 1-Acyl-sn-glycerol 3-phosphate + Orthophosphate (R12241, EC 2.3.1.275). Catalysed by acyl phosphate:glycerol-3-phosphate acyltransferase: plsY (KU43P_48930).
* 1,2-Diacyl-sn-glycerol <=> Phosphatidate. ATP + 1,2-Diacyl-sn-glycerol <=> ADP + Phosphatidate (R02240, EC 2.7.1.107). Catalysed by diacylglycerol kinase (ATP): dgkA (KU43P_12640).
* 3-(Methylthio)propanoate <=> 1,2-Dihydroxy-5-(methylthio)pent-1-en-3-one. 1,2-Dihydroxy-5-(methylthio)pent-1-en-3-one + Oxygen <=> 3-(Methylthio)propanoate + Formate + CO (R07363, EC 1.13.11.53). Catalysed by 1,2-dihydroxy-3-keto-5-methylthiopentene dioxygenase: mtnD.
* Ethanolamine <=> Acetaldehyde. Ethanolamine <=> Acetaldehyde + Ammonia (R00749, EC 4.3.1.7). Catalysed by ethanolamine ammonia-lyase large subunit: eutB (KU43P_47430); ethanolamine ammonia-lyase small subunit: eutC (KU43P_47440).
* CDP-diacylglycerol <=> Phosphatidylglycerophosphate. CDP-diacylglycerol + sn-Glycerol 3-phosphate <=> CMP + Phosphatidylglycerophosphate (R01801, EC 2.7.8.5). Catalysed by CDP-diacylglycerol---glycerol-3-phosphate 3-phosphatidyltransferase: pgsA (KU43P_18980).
* Phosphatidylglycerophosphate <=> Phosphatidylglycerol. Phosphatidylglycerophosphate + H2O <=> Phosphatidylglycerol + Orthophosphate (R02029, EC 3.1.3.27). Catalysed by phosphatidylglycerophosphatase A: pgpA (KU43P_47640).
* D-Glucose 6-phosphate <=> D-Glucose. ATP + D-Glucose <=> ADP + D-Glucose 6-phosphate (R00299, EC 2.7.1.2). Catalysed by glucokinase: glk.
* D-Glucose 6-phosphate <=> D-Fructose 6-phosphate (R00771, EC 5.3.1.9). Catalysed by glucose-6-phosphate isomerase: pgi.
* Cys-Gly <=> Glycine + L-Cysteine. Cys-Gly + H2O <=> L-Cysteine + Glycine (R00899, EC 3.4.11.1, 3.4.11.2). Catalysed by leucyl aminopeptidase: pepA (KU43P_10110); aminopeptidase N: pepN (KU43P_37980).
* R-S-Cysteinylglycine <=> S-Substituted L-cysteine. R-S-Cysteinylglycine + H2O <=> S-Substituted L-cysteine + Glycine (R04951, EC 3.4.11.1, 3.4.11.2). Catalysed by leucyl aminopeptidase: pepA; aminopeptidase N: pepN.
* Glutathione disulfide <=> Glutathione. 2 Glutathione + NADP+ <=> Glutathione disulfide + NADPH + H+ (R00115, EC 1.8.1.7). Catalysed by glutathione reductase (NADPH): gor (KU43P_33350).
* Glutathione disulfide <=> Glutathione. Hydrogen peroxide + 2 Glutathione <=> Glutathione disulfide + 2 H2O (R00274, EC 1.11.1.9). Catalysed by glutathione peroxidase: KU43P_38810, KU43P_40610.
* Peptide <=> L-Proline. Peptide + H2O <=> L-Proline + Peptide (R00135, EC 3.4.11.5). Catalysed by proline iminopeptidase: KU43P_03770.
* 4-Hydroxy-2-oxoglutarate <=> Glyoxylate. 4-Hydroxy-2-oxoglutarate <=> Pyruvate + Glyoxylate (R00470, EC 4.1.3.42). Catalysed by 2-dehydro-3-deoxyphosphogluconate aldolase / (4S)-4-hydroxy-2-oxoglutarate aldolase: eda-1.
* L-Asparagine <=> L-Aspartate. L-Asparagine + H2O <=> L-Aspartate + Ammonia (R00485, EC 3.5.1.1, 3.5.1.38). Catalysed by L-asparaginase: ansA (KU43P_47870); glutamin-(asparagin-)ase: ansB.
* L-Asparagine <=> L-Aspartate. ATP + L-Aspartate + L-Glutamine + H2O <=> AMP + Diphosphate + L-Asparagine + L-Glutamate (R00578, EC 6.3.5.4). Catalysed by asparagine synthase (glutamine-hydrolysing): phzH (KU43P_26440), asnB (KU43P_39900).
* ITP <=> IDP. ATP + IDP <=> ADP + ITP (R00722, EC 2.7.4.6). Catalysed by nucleoside-diphosphate kinase: ndk.
* Ethanol <=> Acetaldehyde. Ethanol + NAD+ <=> Acetaldehyde + NADH + H+ (R00754, EC 1.1.1.1). Catalysed by alcohol dehydrogenase, propanol-preferring: adhP.
* D-Ribose <=> D-Ribose 5-phosphate. ATP + D-Ribose <=> ADP + D-Ribose 5-phosphate (R01051, EC 2.7.1.15). Catalysed by ribokinase: rbsK (KU43P_19730).
* Butanal <=> Butanoyl-CoA. Butanal + CoA + NAD+ <=> Butanoyl-CoA + NADH + H+ (R01172, EC 1.2.1.10, 1.2.1.87). Catalysed by acetaldehyde dehydrogenase: mhpF_2; acetaldehyde/propanal dehydrogenase: mhpF_1.
* 5-Methylcytosine <=> Thymine. 5-Methylcytosine + H2O <=> Thymine + Ammonia (R01411, EC 3.5.4.1). Catalysed by cytosine/creatinine deaminase: codA.
* Cob(I)alamin <=> Cobamide coenzyme. ATP + Cob(I)alamin <=> Triphosphate + Cobamide coenzyme (R01492, EC 2.5.1.17). Catalysed by cob(I)alamin adenosyltransferase: cobO.
* Deoxycytidine <=> dCMP. dCMP + H2O <=> Deoxycytidine + Orthophosphate (R01664, EC 3.1.3.5). Catalysed by 5'/3'-nucleotidase: surE.
* Pyridoxal <=> Pyridoxamine. Pyridoxamine + H2O + Oxygen <=> Pyridoxal + Ammonia + Hydrogen peroxide (R01710, EC 1.4.3.5). Catalysed by pyridoxamine 5'-phosphate oxidase: pdxH.
* Pyridoxal <=> Pyridoxine. Pyridoxine + Oxygen <=> Pyridoxal + Hydrogen peroxide (R01711, EC 1.4.3.5). Catalysed by pyridoxamine 5'-phosphate oxidase: pdxH.
* O-Acetyl-L-homoserine <=> L-Homoserine. Acetyl-CoA + L-Homoserine <=> CoA + O-Acetyl-L-homoserine (R01776, EC 2.3.1.31). Catalysed by homoserine O-acetyltransferase/O-succinyltransferase: metX.
* Quinate <=> 3-Dehydroquinate. Quinate + NAD+ <=> 3-Dehydroquinate + NADH + H+ (R01872, EC 1.1.1.24). Catalysed by quinate/shikimate dehydrogenase (NAD+): aroE_2.
* Nicotinamide-beta-riboside <=> Nicotinamide D-ribonucleotide. Nicotinamide D-ribonucleotide + H2O <=> Nicotinamide-beta-riboside + Orthophosphate (R02323, EC 3.1.3.5). Catalysed by 5'/3'-nucleotidase: surE.
* Nicotinamide D-ribonucleotide <=> NAD+. NAD+ + H2O <=> AMP + Nicotinamide D-ribonucleotide (R00103, EC 3.6.1.22). Catalysed by NAD+ diphosphatase: nudC.
* Nicotinamide D-ribonucleotide <=> NAD+. ATP + Nicotinamide D-ribonucleotide <=> Diphosphate + NAD+ (R00137, EC 2.7.7.18). Catalysed by nicotinate-nucleotide adenylyltransferase: nadD.
* Deoxyuridine <=> dUMP. dUMP + H2O <=> Deoxyuridine + Orthophosphate (R02102, EC 3.1.3.5). Catalysed by 5'/3'-nucleotidase: surE.
* (R)-S-Lactoylglutathione <=> Methylglyoxal. (R)-S-Lactoylglutathione <=> Glutathione + Methylglyoxal (R02530, EC 4.4.1.5). Catalysed by lactoylglutathione lyase: gloA (KU43P_32690).
* beta-D-Fructose 6-phosphate <=> alpha-D-Glucose 6-phosphate. alpha-D-Glucose 6-phosphate <=> beta-D-Fructose 6-phosphate (R02740, EC 5.3.1.9). Catalysed by glucose-6-phosphate isomerase: pgi.
* 2-Deoxy-D-ribose 5-phosphate <=> Deoxyribose. 2-Deoxy-D-ribose 5-phosphate + ADP <=> Deoxyribose + ATP (R02750, EC 2.7.1.15). Catalysed by ribokinase: rbsK.
* (3R)-3-Hydroxyacyl-[acyl-carrier protein] <=> trans-2,3-Dehydroacyl-[acyl-carrier protein]. (3R)-3-Hydroxyacyl-[acyl-carrier protein] <=> trans-2,3-Dehydroacyl-[acyl-carrier protein] + H2O (R10208, EC 4.2.1.59). Catalysed by 3-hydroxyacyl-[acyl-carrier protein] dehydratase / trans-2-decenoyl-[acyl-carrier protein] isomerase: fabA; 3-hydroxyacyl-[acyl-carrier-protein] dehydratase: fabZ.
* UDP-N-acetylmuramoyl-L-alanine <=> UDP-N-acetylmuramoyl-L-alanyl-D-glutamate. ATP + UDP-N-acetylmuramoyl-L-alanine + D-Glutamate <=> ADP + Orthophosphate + UDP-N-acetylmuramoyl-L-alanyl-D-glutamate (R02783, EC 6.3.2.9). Catalysed by UDP-N-acetylmuramoylalanine--D-glutamate ligase: murD (KU43P_44040).
* UDP-N-acetylmuramoyl-L-alanyl-gamma-D-glutamyl-L-lysine <=> UDPMurNAc(oyl-L-Ala-D-gamma-Glu-L-Lys-D-Ala-D-Ala). ATP + UDP-N-acetylmuramoyl-L-alanyl-gamma-D-glutamyl-L-lysine + D-Alanyl-D-alanine <=> ADP + Orthophosphate + UDPMurNAc(oyl-L-Ala-D-gamma-Glu-L-Lys-D-Ala-D-Ala) (R04573, EC 6.3.2.10). Catalysed by UDP-N-acetylmuramoyl-tripeptide--D-alanyl-D-alanine ligase: murF.
* UDPMurNAc(oyl-L-Ala-D-gamma-Glu-L-Lys-D-Ala-D-Ala) <=> MurAc(oyl-L-Ala-D-gamma-Glu-L-Lys-D-Ala-D-Ala)-diphospho-undecaprenol. UDPMurNAc(oyl-L-Ala-D-gamma-Glu-L-Lys-D-Ala-D-Ala) + di-trans,poly-cis-Undecaprenyl phosphate <=> UMP + MurAc(oyl-L-Ala-D-gamma-Glu-L-Lys-D-Ala-D-Ala)-diphospho-undecaprenol (R05629, EC 2.7.8.13). Catalysed by phospho-N-acetylmuramoyl-pentapeptide-transferase: mraY.
* MurAc(oyl-L-Ala-D-gamma-Glu-L-Lys-D-Ala-D-Ala)-diphospho-undecaprenol <=> Undecaprenyl-diphospho-N-acetylmuramoyl-(N-acetylglucosamine)-L-alanyl-gamma-D-glutamyl-L-lysyl-D-alanyl-D-alanine. MurAc(oyl-L-Ala-D-gamma-Glu-L-Lys-D-Ala-D-Ala)-diphospho-undecaprenol + UDP-N-acetyl-alpha-D-glucosamine <=> Undecaprenyl-diphospho-N-acetylmuramoyl-(N-acetylglucosamine)-L-alanyl-gamma-D-glutamyl-L-lysyl-D-alanyl-D-alanine + UDP (R05662, EC 2.4.1.227). Catalysed by UDP-N-acetylglucosamine--N-acetylmuramyl-(pentapeptide) pyrophosphoryl-undecaprenol N-acetylglucosamine transferase: murG.
* Pantetheine <=> Pantetheine 4'-phosphate. ATP + Pantetheine <=> ADP + Pantetheine 4'-phosphate (R02971, EC 2.7.1.33). Catalysed by type III pantothenate kinase: coaX.
* UDP-N-acetylmuramoyl-L-alanine <=> UDP-N-acetylmuramate. ATP + UDP-N-acetylmuramate + L-Alanine <=> ADP + Orthophosphate + UDP-N-acetylmuramoyl-L-alanine (R03193, EC 6.3.2.8). Catalysed by UDP-N-acetylmuramate--alanine ligase: murC (KU43P_44010).
* 2-Carboxy-2,5-dihydro-5-oxofuran-2-acetate <=> 3-Carboxy-cis,cis-muconate (R03307, EC 5.5.1.2). Catalysed by 3-carboxy-cis,cis-muconate cycloisomerase: pcaB (KU43P_43250).
* 3-Carboxy-cis,cis-muconate <=> 3,4-Dihydroxybenzoate. 3,4-Dihydroxybenzoate + Oxygen <=> 3-Carboxy-cis,cis-muconate (R01631, EC 1.13.11.3). Catalysed by protocatechuate 3,4-dioxygenase, alpha subunit: pcaG (KU43P_45590); protocatechuate 3,4-dioxygenase, beta subunit: KU43P_45600.
* 3-(2,3-Dihydroxyphenyl)propanoate <=> 2-Hydroxy-6-oxonona-2,4-diene-1,9-dioate. 3-(2,3-Dihydroxyphenyl)propanoate + Oxygen <=> 2-Hydroxy-6-oxonona-2,4-diene-1,9-dioate (R04376, EC 1.13.11.16). Catalysed by 2,3-dihydroxyphenylpropionate 1,2-dioxygenase: mhpB.
* 2-Carboxy-2,5-dihydro-5-oxofuran-2-acetate <=> 2-Oxo-2,3-dihydrofuran-5-acetate. 2-Carboxy-2,5-dihydro-5-oxofuran-2-acetate <=> 2-Oxo-2,3-dihydrofuran-5-acetate + CO2 (R03470, EC 4.1.1.44). Catalysed by 4-carboxymuconolactone decarboxylase: pcaC-2 (KU43P_09590), pcaC_1 (KU43P_31370), pcaC_2 (KU43P_43230).
* 3'-AMP <=> Adenosine. 3'-AMP + H2O <=> Adenosine + Orthophosphate (R01562, EC 3.1.3.6). Catalysed by 5'/3'-nucleotidase: surE.
* 3'-UMP <=> Uridine. 3'-UMP + H2O <=> Uridine + Orthophosphate (R01877, EC 3.1.3.6). Catalysed by 5'/3'-nucleotidase: surE.
* Carbamate <=> Carbamoyl phosphate. ATP + Carbamate <=> ADP + Carbamoyl phosphate (R01395, EC 6.3.5.5). Catalysed by carbamoyl-phosphate synthase large subunit: KU43P_46400; carbamoyl-phosphate synthase small subunit: carA.
* Hydrogen selenide <=> Selenophosphoric acid. ATP + Hydrogen selenide + H2O <=> AMP + Selenophosphoric acid + Orthophosphate (R03595, EC 2.7.9.3). Catalysed by selenide, water dikinase: selD (KU43P_08900).
* Selenophosphoric acid <=> L-Selenocysteinyl-tRNA(Sec). L-Seryl-tRNA(Sec) + Selenophosphoric acid <=> L-Selenocysteinyl-tRNA(Sec) + Orthophosphate (R08219, EC 2.9.1.1). Catalysed by L-seryl-tRNA(Ser) seleniumtransferase: selA (KU43P_47890).
* Glutaminyl-tRNA <=> L-Glutamine. ATP + L-Glutamine + tRNA(Gln) <=> AMP + Diphosphate + Glutaminyl-tRNA (R03652, EC 6.1.1.18). Catalysed by glutaminyl-tRNA synthetase: glnS (KU43P_28410).
* Glutaminyl-tRNA <=> L-Glutamyl-tRNA(Gln). Glutaminyl-tRNA + L-Glutamate + Orthophosphate + ADP <=> L-Glutamyl-tRNA(Gln) + L-Glutamine + ATP + H2O (R03905, EC 6.3.5.7). Catalysed by aspartyl-tRNA(Asn)/glutamyl-tRNA(Gln) amidotransferase subunit A: KU43P_06560, gatA_1 (KU43P_09630); aspartyl-tRNA(Asn)/glutamyl-tRNA(Gln) amidotransferase subunit B: gatB (KU43P_09620); aspartyl-tRNA(Asn)/glutamyl-tRNA(Gln) amidotransferase subunit C: gatC (KU43P_09640).
* 3'-CMP <=> Cytidine. 3'-CMP + H2O <=> Cytidine + Orthophosphate (R02370, EC 3.1.3.6). Catalysed by 5'/3'-nucleotidase: surE.
* 3-Hydroxyisovaleryl-CoA <=> 3-Methylcrotonyl-CoA. 3-Hydroxyisovaleryl-CoA <=> 3-Methylcrotonyl-CoA + H2O (R04137, EC 4.2.1.17). Catalysed by enoyl-CoA hydratase: KU43P_25890; 3-hydroxyacyl-CoA dehydrogenase / enoyl-CoA hydratase / 3-hydroxybutyryl-CoA epimerase / enoyl-CoA isomerase: fadB.
* 2-Aminoethylphosphonate <=> Phosphonoacetaldehyde. 2-Aminoethylphosphonate + Pyruvate <=> Phosphonoacetaldehyde + L-Alanine (R04152, EC 2.6.1.37). Catalysed by 2-aminoethylphosphonate-pyruvate transaminase: phnW_1 (KU43P_17950), phnW_2 (KU43P_29620).
* (2S,3S)-3-Hydroxy-2-methylbutanoyl-CoA <=> 2-Methylacetoacetyl-CoA. (2S,3S)-3-Hydroxy-2-methylbutanoyl-CoA + NAD+ <=> 2-Methylacetoacetyl-CoA + NADH + H+ (R04203, EC 1.1.1.35). Catalysed by 3-hydroxyacyl-CoA dehydrogenase / enoyl-CoA hydratase / 3-hydroxybutyryl-CoA epimerase / enoyl-CoA isomerase: fadB.
* (2S,3S)-3-Hydroxy-2-methylbutanoyl-CoA <=> 2-Methylbut-2-enoyl-CoA. (2S,3S)-3-Hydroxy-2-methylbutanoyl-CoA <=> 2-Methylbut-2-enoyl-CoA + H2O (R04204, EC 4.2.1.17). Catalysed by enoyl-CoA hydratase: KU43P_25890; 3-hydroxyacyl-CoA dehydrogenase / enoyl-CoA hydratase / 3-hydroxybutyryl-CoA epimerase / enoyl-CoA isomerase: fadB.
* 2-Methylbut-2-enoyl-CoA <=> (S)-2-Methylbutanoyl-CoA. (S)-2-Methylbutanoyl-CoA + Acceptor <=> 2-Methylbut-2-enoyl-CoA + Reduced acceptor (R03172, EC 1.3.8.7). Catalysed by acyl-CoA dehydrogenase: KU43P_30370.
* 3-(3-Hydroxyphenyl)propanoic acid <=> 3-(2,3-Dihydroxyphenyl)propanoate. 3-(3-Hydroxyphenyl)propanoic acid + Oxygen + NADH + H+ <=> 3-(2,3-Dihydroxyphenyl)propanoate + H2O + NAD+ (R06786, EC 1.14.13.127). Catalysed by 3-(3-hydroxy-phenyl)propionate hydroxylase: mhpA_1, mhpA_2.
* Se-Methyl-L-selenocysteine <=> Methaneselenol. Se-Methyl-L-selenocysteine + H2O <=> Pyruvate + Ammonia + Methaneselenol (R09366, EC 4.4.1.1). Catalysed by cystathionine gamma-lyase: metB.
* Selenohomocysteine <=> L-Selenomethionine. Selenohomocysteine + 5-Methyltetrahydropteroyltri-L-glutamate <=> L-Selenomethionine + Tetrahydropteroyltri-L-glutamate (R09365, EC 2.1.1.13, 2.1.1.14). Catalysed by 5-methyltetrahydrofolate--homocysteine methyltransferase: metH; 5-methyltetrahydropteroyltriglutamate--homocysteine methyltransferase: metE_1, metE_2.
* L-Selenomethionine <=> Methaneselenol. L-Selenomethionine + H2O <=> Methaneselenol + Ammonia + 2-Oxobutanoate (R04770, EC 4.4.1.1, 4.4.1.11). Catalysed by cystathionine gamma-lyase: metB; methionine-gamma-lyase: KU43P_44310.
* L-Selenomethionine <=> Selenomethionyl-tRNA(Met). ATP + L-Selenomethionine + tRNA(Met) <=> AMP + Diphosphate + Selenomethionyl-tRNA(Met) (R04773, EC 6.1.1.10). Catalysed by methionyl-tRNA synthetase: metG (KU43P_42050).
* Guanosine 3'-phosphate <=> Guanosine. Guanosine 3'-phosphate + H2O <=> Guanosine + Orthophosphate (R02148, EC 3.1.3.6). Catalysed by 5'/3'-nucleotidase: surE.
* trans-3-Chloroallyl aldehyde <=> trans-3-Chloro-2-propene-1-ol. trans-3-Chloro-2-propene-1-ol + NAD+ <=> trans-3-Chloroallyl aldehyde + NADH + H+ (R05233, EC 1.1.1.1). Catalysed by alcohol dehydrogenase, propanol-preferring: adhP.
* cis-3-Chloroallyl aldehyde <=> cis-3-Chloro-2-propene-1-ol. cis-3-Chloro-2-propene-1-ol + NAD+ <=> cis-3-Chloroallyl aldehyde + NADH + H+ (R05234, EC 1.1.1.1). Catalysed by alcohol dehydrogenase, propanol-preferring: adhP.
* D-Galactarate <=> 5-Dehydro-4-deoxy-D-glucarate. D-Galactarate <=> 5-Dehydro-4-deoxy-D-glucarate + H2O (R05608, EC 4.2.1.42). Catalysed by galactarate dehydratase: KU43P_27600.
* L-Allothreonine <=> Glycine. L-Allothreonine <=> Glycine + Acetaldehyde (R06171, EC 4.1.2.48). Catalysed by threonine aldolase: ltaE.
* 2-Fluorobenzoate <=> 2-Fluorocyclohexadiene-cis,cis-1,2-diol-1-carboxylate. 2-Fluorobenzoate + NADH + H+ + Oxygen <=> 2-Fluorocyclohexadiene-cis,cis-1,2-diol-1-carboxylate + NAD+ (R08100, EC 1.14.12.10). Catalysed by benzoate/toluate 1,2-dioxygenase subunit alpha: xylX; benzoate/toluate 1,2-dioxygenase subunit beta: xylY; benzoate/toluate 1,2-dioxygenase reductase component: xylZ.
* 3-Fluorobenzoate <=> 5-Fluorocyclohexadiene-cis,cis-1,2-diol-1-carboxylate. 3-Fluorobenzoate + NADH + H+ + Oxygen <=> 5-Fluorocyclohexadiene-cis,cis-1,2-diol-1-carboxylate + NAD+ (R08109, EC 1.14.12.10). Catalysed by benzoate/toluate 1,2-dioxygenase subunit alpha: xylX; benzoate/toluate 1,2-dioxygenase subunit beta: xylY; benzoate/toluate 1,2-dioxygenase reductase component: xylZ.
* 5-Fluorocyclohexadiene-cis,cis-1,2-diol-1-carboxylate <=> 4-Fluorocatechol. 5-Fluorocyclohexadiene-cis,cis-1,2-diol-1-carboxylate + NAD+ <=> 4-Fluorocatechol + NADH + CO2 + H+ (R08112, EC 1.3.1.25). Catalysed by dihydroxycyclohexadiene carboxylate dehydrogenase: xylL.
* 4-Fluorocatechol <=> 3-Fluoro-cis,cis-muconate. 4-Fluorocatechol + Oxygen <=> 3-Fluoro-cis,cis-muconate (R08115, EC 1.13.11.1). Catalysed by catechol 1,2-dioxygenase: catA_1, catA_2.
* 3-Fluoro-cis,cis-muconate <=> 4-Fluoromuconolactone (R08116, EC 5.5.1.1). Catalysed by muconate cycloisomerase: catB_1, catB_2.
* 4-Fluorobenzoate <=> 4-Fluorocyclohexadiene-cis,cis-1,2-diol-1-carboxylate. 4-Fluorobenzoate + NADH + H+ + Oxygen <=> 4-Fluorocyclohexadiene-cis,cis-1,2-diol-1-carboxylate + NAD+ (R08110, EC 1.14.12.10). Catalysed by benzoate/toluate 1,2-dioxygenase subunit alpha: xylX; benzoate/toluate 1,2-dioxygenase subunit beta: xylY; benzoate/toluate 1,2-dioxygenase reductase component: xylZ.
* 4-Fluorocyclohexadiene-cis,cis-1,2-diol-1-carboxylate <=> 4-Fluorocatechol. 4-Fluorocyclohexadiene-cis,cis-1,2-diol-1-carboxylate + NAD+ <=> 4-Fluorocatechol + NADH + CO2 + H+ (R08113, EC 1.3.1.25). Catalysed by dihydroxycyclohexadiene carboxylate dehydrogenase: xylL.
* L-Allothreonine <=> L-2-Amino-3-oxobutanoic acid. L-Allothreonine + NADP+ <=> L-2-Amino-3-oxobutanoic acid + NADPH + H+ (R10851, EC 1.1.1.381). Catalysed by 3-hydroxy acid dehydrogenase / malonic semialdehyde reductase: KU43P_47970.
* (S)-2-Aminobutanoate <=> gamma-L-Glutamyl-L-2-aminobutyrate. ATP + L-Glutamate + (S)-2-Aminobutanoate <=> ADP + Orthophosphate + gamma-L-Glutamyl-L-2-aminobutyrate (R10993, EC 6.3.2.2). Catalysed by glutamate---cysteine ligase: gshA.
* gamma-L-Glutamyl-L-2-aminobutyrate <=> Ophthalmate. ATP + gamma-L-Glutamyl-L-2-aminobutyrate + Glycine <=> ADP + Orthophosphate + Ophthalmate (R10994, EC 6.3.2.3). Catalysed by glutathione synthase: gshB.
* Acyl-[acyl-carrier protein] <=> Acyl phosphate. Acyl-[acyl-carrier protein] + Orthophosphate <=> Acyl phosphate + Acyl-carrier protein (R12240, EC 2.3.1.274). Catalysed by phosphate acyltransferase: plsX (KU43P_38550).
* Acyl-[acyl-carrier protein] + Malonyl-[acyl-carrier protein] <=> 3-Oxoacyl-[acyl-carrier protein] + CO2 + Acyl-carrier protein (R02768, EC 2.3.1.41). Catalysed by 3-oxoacyl-[acyl-carrier-protein] synthase I: fabB.

Other genes on the map:
* ccoN (KU43P_16680): cytochrome c oxidase cbb3-type subunit I [K00404; EC 7.1.1.9]
* ccoN2 (KU43P_16720): cytochrome c oxidase cbb3-type subunit I [K00404; EC 7.1.1.9]
* ccoO1 (KU43P_16670): cytochrome c oxidase cbb3-type subunit II [K00405]
* ccoO2 (KU43P_16710): cytochrome c oxidase cbb3-type subunit II [K00405]
* ccoP1_1 (KU43P_16650): cytochrome c oxidase cbb3-type subunit III [K00406]
* ccoP1_2 (KU43P_16690): cytochrome c oxidase cbb3-type subunit III [K00406]
* ccoQ1 (KU43P_16660): cytochrome c oxidase cbb3-type subunit IV [K00407]
* KU43P_16700: cytochrome c oxidase cbb3-type subunit IV [K00407]
* atpB (KU43P_52860): F-type H+-transporting ATPase subunit a [K02108]
* atpF (KU43P_52840): F-type H+-transporting ATPase subunit b [K02109]
* atpA (KU43P_52820): F-type H+/Na+-transporting ATPase subunit alpha [K02111; EC 7.1.2.2, 7.2.2.1]
* atpD (KU43P_52800): F-type H+/Na+-transporting ATPase subunit beta [K02112; EC 7.1.2.2, 7.2.2.1]
* atpH (KU43P_52830): F-type H+-transporting ATPase subunit delta [K02113]
* atpC (KU43P_52790): F-type H+-transporting ATPase subunit epsilon [K02114]
* atpG (KU43P_52810): F-type H+-transporting ATPase subunit gamma [K02115]
* KU43P_00610: cytochrome c oxidase assembly protein [K02258]
* coxA (KU43P_00600): cytochrome c oxidase subunit I [K02274; EC 7.1.1.9]
* coxB (KU43P_00590): cytochrome c oxidase subunit II [K02275; EC 7.1.1.9]
* coIII (KU43P_00620): cytochrome c oxidase subunit III [K02276; EC 7.1.1.9]
* cyoC (KU43P_08810): cytochrome o ubiquinol oxidase subunit III [K02299]
* KU43P_44080: peptidoglycan glycosyltransferase [K03587; EC 3.4.16.4]
* mtgA (KU43P_02780): peptidoglycan glycosyltransferase [K03814; EC 2.4.99.28]
* KU43P_21090: hypothetical protein [K08738]
* pvdA_1 (KU43P_32760): L-ornithine N5-monooxygenase [K10531; EC 1.14.13.195, 1.14.13.196]
* pvdA_2 (KU43P_34670): L-ornithine N5-monooxygenase [K10531; EC 1.14.13.195, 1.14.13.196]

Name of this pathway: Metabolic pathways - Pseudomonas sp. KU43P
KEGG pathway pskp01100

Modules complete in this genome:
* Valine/isoleucine biosynthesis, pyruvate => valine / 2-oxobutanoate => isoleucine (M00019)
* Serine biosynthesis, glycerate-3P => serine (M00020)
* Cysteine biosynthesis, serine => cysteine (M00021)
* Shikimate pathway, phosphoenolpyruvate + erythrose-4P => chorismate (M00022)
* Tryptophan biosynthesis, chorismate => tryptophan (M00023)
* Riboflavin biosynthesis, plants and bacteria, GTP => riboflavin/FMN/FAD (M00125)
* Histidine biosynthesis, PRPP => histidine (M00026)
* Ornithine biosynthesis, glutamate => ornithine (M00028)
* Pyrimidine degradation, uracil => beta-alanine, thymine => 3-aminoisobutanoate (M00046)
* De novo purine biosynthesis, PRPP + glutamine => IMP (M00048)
* Adenine ribonucleotide biosynthesis, IMP => ADP,ATP (M00049)
* Guanine ribonucleotide biosynthesis, IMP => GDP,GTP (M00050)
* Pyrimidine ribonucleotide biosynthesis, UMP => UDP/UTP,CDP/CTP (M00052)
* Cytochrome c oxidase, cbb3-type (M00156)
* Leucine degradation, leucine => acetoacetate + acetyl-CoA (M00036)
* CMP-KDO biosynthesis, ribulose-5P => CMP-KDO (M00063)
* ADP-LDmanHep biosynthesis, sedoheptulose-7P => ADP-LDmanHep (M00064)
* Histidine degradation, histidine => N-formiminoglutamate => glutamate (M00045)
* NADH:quinone oxidoreductase, prokaryotes (M00144)
* Succinate dehydrogenase, prokaryotes (M00149)
* Citrate cycle, first carbon oxidation, oxaloacetate => 2-oxoglutarate (M00010)
* Citrate cycle, second carbon oxidation, 2-oxoglutarate => oxaloacetate (M00011)
* Glyoxylate cycle (M00012)
* Glycolysis, core module involving three-carbon compounds (M00002)
* Gluconeogenesis, oxaloacetate => fructose-6P (M00003)
* PRPP biosynthesis, ribose-5P => PRPP (M00005)
* Ubiquinone biosynthesis, prokaryotes, chorismate (+ polyprenyl-PP) => ubiquinol (M00117)
* Glutathione biosynthesis, glutamate => glutathione (M00118)
* Pentose phosphate pathway, non-oxidative phase, fructose-6P => ribose-5P (M00007)
* Entner-Doudoroff pathway, glucose-6P => glyceraldehyde-3P + pyruvate (M00008)
* Proline biosynthesis, glutamate => proline (M00015)
* Lysine biosynthesis, succinyl-DAP pathway, aspartate => lysine (M00016)
* Coenzyme A biosynthesis, pantothenate => CoA (M00120)
* Heme biosynthesis, plants and bacteria, glutamate => heme (M00121)
* Cobalamin biosynthesis, cobyrinate a,c-diamide => cobalamin (M00122)
* Biotin biosynthesis, pimeloyl-ACP/CoA => biotin (M00123)
* Pyridoxal phosphate biosynthesis, erythrose-4P => pyridoxal-P (M00124)
* Assimilatory sulfate reduction, sulfate => H2S (M00176)
* Trans-cinnamate degradation, trans-cinnamate => acetyl-CoA (M00545)
* Cytochrome c oxidase, prokaryotes (M00155)
* UDP-Glc biosynthesis, Glc => UDP-Glc (M00549)
* Glycine cleavage system (M00621)
* Dissimilatory nitrate reduction, nitrate => ammonia (M00530)
* Benzoate degradation, benzoate => catechol / methylbenzoate => methylcatechol (M00551)
* Catechol ortho-cleavage, catechol => 3-oxoadipate (M00568)
* Isoleucine biosynthesis, threonine => 2-oxobutanoate => isoleucine (M00570)
* F-type ATPase, prokaryotes and chloroplasts (M00157)
* Leucine biosynthesis, 2-oxoisovalerate => 2-oxoisocaproate (M00432)
* Fatty acid biosynthesis, elongation (M00083)
* CAM (Crassulacean acid metabolism), dark (M00168)
* Pyruvate oxidation, pyruvate => acetyl-CoA (M00307)
* beta-Oxidation (M00087)
* Phosphatidylethanolamine (PE) biosynthesis, PA => PS => PE (M00093)
* Arginine biosynthesis, ornithine => arginine (M00844)
* Siroheme biosynthesis, glutamyl-tRNA => siroheme (M00846)
* dTDP-L-Rha biosynthesis, Glc-1P => dTDP-L-Rha (M00793)
* Arginine succinyltransferase pathway, arginine => glutamate (M00879)
* Lipoic acid biosynthesis, plants and bacteria, octanoyl-ACP => dihydrolipoyl-E2/H (M00881)
* Pyrimidine deoxyribonucleotide biosynthesis, UDP => dTTP (M00938)
* Betaine degradation, bacteria, betaine => pyruvate (M00975)
* Lysine degradation, bacteria, L-lysine => glutarate => succinate/acetyl-CoA (M00957)
* UDP-GlcNAc biosynthesis, prokaryotes, Fru-6P => UDP-GlcNAc (M00909)
* UDP-MurNAc biosynthesis, Fru-6P => UDP-MurNAc (M00995)
* PreQ1 biosynthesis, GTP => 7-Aminomethyl-7-deazaguanine (M00988)
* UDP-ManNAc3NAcA biosynthesis, UDP-GlcNAc => UDP-ManNAc3NAcA (M01035)
* UDP-MurNAc biosynthesis, anhMurNAc => UDP-MurNAc (M00996)
* Methylcitrate cycle (M00982)
* GDP-Man biosynthesis, Fru-6P => GDP-Man (M01000)
